Propanoate metabolism in Klebsiella oxytoca (strain ATCC 8724 / DSM 4798 / JCM 20051 / NBRC 3318 / NRRL B-199 / KCTC 1686)
Subsystem of Path2Models BMID000000141743, a genome-scale metabolic model of Klebsiella oxytoca (strain ATCC 8724 / DSM 4798 / JCM 20051 / NBRC 3318 / NRRL B-199 / KCTC 1686). It holds 28 reactions and 53 genes.
The model assigns no subsystems; reactions are grouped by the KEGG pathway of their KEGG reaction, so a group may be only a fragment of its pathway. Arrows are two-way because the pipeline did not curate directions.

- CoA + acetoacetyl-CoA(4-) <=> 2 acetyl-CoA(4-) in the intracellular. Acetyl-CoA:acetyl-CoA C-acetyltransferase (EC 2.3.1.16, 2.3.1.9), encoded by KOX_01800 or KOX_02020 or KOX_02110.
- CoA + 3-oxopropanoate + NAD(+) <=> NADH(2-) + CO(2) + acetyl-CoA(4-) in the intracellular. 3-Oxopropanoate:NAD+ oxidoreductase (decarboxylating, CoA-acetylating) (EC 1.2.1.-, 1.2.1.18, 1.2.1.27), encoded by KOX_09140 or KOX_09360 or MetaCyc_GH6O_1863_MONOMER or MetaCyc_GH6O_1907_MONOMER.
- CO(2) + acetyl-CoA(4-) + NADPH <=> CoA + 3-oxopropanoate + NADP(+) in the intracellular. 3-Oxopropanoate:NADP+ oxidoreductase (decarboxylating, CoA-acetylating) (EC 1.2.1.-, 1.2.1.18), encoded by KOX_09140 or KOX_09360.
- 3-oxopropanoate + L-glutamate <=> beta-alanine zwitterion + 2-oxoglutarate in the intracellular. beta-alanine:2-oxoglutarate aminotransferase (EC 2.6.1.19, 2.6.1.55), encoded by KOX_13775 or KOX_04875 or MetaCyc_GH6O_988_MONOMER.
- 3-oxopropanoate + L-alanine zwitterion <=> beta-alanine zwitterion + pyruvate in the intracellular. L-Alanine:3-oxopropanoate aminotransferase (EC 2.6.1.18), encoded by KOX_04875 or KOX_13775.
- H(+) + malonyl-CoA(5-) + NADPH <=> CoA + 3-oxopropanoate + NADP(+) in the intracellular. 3-oxopropanoate:NADP+ oxidoreductase (CoA-malonylating) (EC 1.2.1.-, 1.2.1.18, 1.2.1.75), encoded by KOX_09140 or KOX_09360.
- acetate + propionyl-CoA(4-) <=> acetyl-CoA(4-) + propionate in the intracellular. Acetyl-CoA:propanoate CoA-transferase (EC 2.8.3.1), encoded by KOX_02010.
- H(+) + malonyl-CoA(5-) + ADP + phosphate <=> acetyl-CoA(4-) + ATP + bicarbonate in the intracellular. Acetyl-CoA:carbon-dioxide ligase (ADP-forming) (EC 6.4.1.2), encoded by KOX_04110 or KOX_04115 or KOX_11525 or KOX_26570.
- H(+) + ATP + propionate <=> diphosphate(3-) + propanoyl-AMP(1-) in the intracellular. ATP:propanoate adenylyltransferase (EC 2.8.3.1, 6.2.1.1, 6.2.1.17), encoded by KOX_08465.
- H(+) + AMP + propionyl-CoA(4-) <=> CoA + propanoyl-AMP(1-) in the intracellular. Propionyladenylate:CoA propionyltransferase (EC 6.2.1.1, 6.2.1.17), encoded by KOX_08465.
- ATP + propionate <=> propanoyl phosphate + ADP in the intracellular. ATP:propanoate phosphotransferase (EC 2.7.2.1, 2.7.2.15), encoded by KOX_01540 or KOX_26435 or MetaCyc_GH6O_318_MONOMER or MetaCyc_GH6O_5352_MONOMER.
- CoA + propanoyl phosphate <=> propionyl-CoA(4-) + phosphate in the intracellular. propanoyl-CoA:phosphate propanoyltransferase (EC 2.3.1.8, 2.3.1.n10), encoded by KOX_09755 or KOX_26440 or KOX_01490.
- CoA + NAD(+) + (S)-methylmalonate semialdehyde <=> NADH(2-) + CO(2) + propionyl-CoA(4-) in the intracellular. (S)-Methylmalonate semialdehyde:NAD+ oxidoreductase (CoA-propanoylating) (EC 1.2.1.27), encoded by KOX_09140 or KOX_09360.
- H(+) + (S)-methylmalonyl-CoA(5-) <=> CO(2) + propionyl-CoA(4-) in the intracellular. (S)-methylmalonyl-CoA carboxy-lyase (propanoyl-CoA-forming) (EC 4.1.1.41), encoded by KOX_02550.
- H(+) + NADH(2-) + propionyl-CoA(4-) <=> CoA + NAD(+) + propanal in the intracellular. propanal:NAD+ oxidoreductase (CoA-acylating) (EC 1.2.1.10, 1.2.1.27), encoded by KOX_01510.
- H(+) + NADH(2-) + propanal <=> propan-1-ol + NAD(+) in the intracellular. Propane-1,3-diol:NAD+ 1-oxidoreductase (EC 1.1.1.1, 1.1.1.202), encoded by KOX_01515 or MetaCyc_GH6O_586_MONOMER or MetaCyc_GH6O_1318_MONOMER or MetaCyc_GH6O_3355_MONOMER or MetaCyc_GH6O_4668_MONOMER or MetaCyc_GH6O_4914_MONOMER or MetaCyc_GH6O_5467_MONOMER.
- H(+) + NADH(2-) + (S)-lactaldehyde <=> propane-1,2-diol + NAD(+) in the intracellular. Propane-1,2-diol:NAD+ oxidoreductase (EC 1.1.1.77), encoded by KOX_00865.
- H2O + propanal <=> propane-1,2-diol in the intracellular. propane-1,2-diol hydro-lyase (EC 4.2.1.28), encoded by KOX_01455 or KOX_01460 or KOX_01465.
- H(+) + NADH(2-) + (R)-methylmalonyl-CoA(5-) <=> CoA + NAD(+) + (S)-methylmalonate semialdehyde in the intracellular. 3-Oxopropanoate:NAD+ oxidoreductase (decarboxylating, CoA-acetylating) (EC 1.2.1.18), encoded by KOX_09140 or KOX_09360.
- H(+) + NADH(2-) + 2-oxobutanoate <=> 2-hydroxybutyrate + NAD(+) in the intracellular. 2-Hydroxybutyrate:NAD+ oxidoreductase (EC 1.1.1.27), encoded by KOX_21270.
- formate + propionyl-CoA(4-) <=> CoA + 2-oxobutanoate in the intracellular. propanoyl-CoA:formate C-propanoyltransferase (EC 2.3.1.54), encoded by KOX_09770 or KOX_15225 or KOX_15975 or KOX_16885.
- (S)-lactate + propionyl-CoA(4-) <=> lactoyl-CoA(4-) + propionate in the intracellular. lactoyl-CoA:propanoate CoA-transferase (EC 2.8.3.1), encoded by KOX_02010.
- H2O + acryloyl-CoA(4-) <=> 3-hydroxypropanoyl-CoA(4-) in the intracellular. 3-Hydroxypropionyl-CoA hydro-lyase (EC 4.2.1.116, 4.2.1.17), encoded by KOX_07835 or KOX_19445 or KOX_26655.
- methylglyoxal + phosphate <=> glycerone phosphate in the intracellular. glycerone-phosphate phosphate-lyase (methylglyoxal-forming) (EC 4.2.3.3), encoded by KOX_16225 or MetaCyc_GH6O_3305_MONOMER.
- (2S,3R)-3-hydroxybutane-1,2,3-tricarboxylate <=> (Z)-but-2-ene-1,2,3-tricarboxylate + H2O in the intracellular. (2S,3R)-3-Hydroxybutane-1,2,3-tricarboxylate hydro-lyase (EC 4.2.1.99), encoded by KOX_11075 or KOX_16605 or MetaCyc_GH6O_2258_MONOMER or MetaCyc_GH6O_3382_MONOMER.
- ADP + phosphate + succinyl-CoA(5-) <=> CoA + succinate(2-) + ATP in the intracellular. Succinate:CoA ligase (ADP-forming) (EC 6.2.1.4, 6.2.1.5), encoded by KOX_14600 or KOX_14605.
- H(+) + CoA + succinate(2-) + GTP <=> GDP(2-) + phosphate + succinyl-CoA(5-) in the intracellular. Succinate:CoA ligase (GDP-forming) (EC 6.2.1.4), encoded by KOX_14600 or KOX_14605.
- succinyl-CoA(5-) <=> (R)-methylmalonyl-CoA(5-) in the intracellular. (R)-Methylmalonyl-CoA CoA-carbonylmutase (EC 5.4.99.2), encoded by KOX_02540.

Genes: KOX_14600, KOX_14605, KOX_01800, KOX_02020, KOX_02110, KOX_02540, KOX_09140, KOX_09360, KOX_07835, KOX_19445, KOX_26655, MetaCyc_GH6O_1863_MONOMER, MetaCyc_GH6O_1907_MONOMER, KOX_13775, KOX_04875, MetaCyc_GH6O_988_MONOMER, KOX_01455, KOX_01460, KOX_01465, KOX_01515, MetaCyc_GH6O_586_MONOMER, MetaCyc_GH6O_1318_MONOMER, MetaCyc_GH6O_3355_MONOMER, MetaCyc_GH6O_4668_MONOMER, MetaCyc_GH6O_4914_MONOMER, MetaCyc_GH6O_5467_MONOMER, KOX_01510, KOX_16225, MetaCyc_GH6O_3305_MONOMER, KOX_00865, KOX_02010, KOX_04110, KOX_04115, KOX_11525, KOX_26570, KOX_09755, KOX_26440, KOX_01490, KOX_09770, KOX_15225, KOX_15975, KOX_16885, KOX_11075, KOX_16605, MetaCyc_GH6O_2258_MONOMER, MetaCyc_GH6O_3382_MONOMER, KOX_02550, KOX_08465, KOX_01540, KOX_26435, MetaCyc_GH6O_318_MONOMER, MetaCyc_GH6O_5352_MONOMER, KOX_21270